One subsystem of Path2Models BMID000000141853, a genome-scale metabolic model of Salmonella enterica subsp. enterica serovar Typhimurium str. T000240: 1 reaction and 4 genes.
The model assigns no subsystems; reactions are grouped by the KEGG pathway of their KEGG reaction, so a group may be only a fragment of its pathway. Arrows are two-way because the pipeline did not curate directions.

1. Acetyl-CoA:carbon-dioxide ligase (ADP-forming), EC 6.4.1.2
   H(+) + malonyl-CoA(5-) + ADP + phosphate <-> acetyl-CoA(4-) + ATP + bicarbonate  (intracellular)
   Genes: STMDT12_C02330 or STMDT12_C23880 or STMDT12_C34380 or STMDT12_C34390

Subsystem: Tetracycline biosynthesis